Gut microbiome atlas model msp_0585: Tyrosine metabolism
Organism: Methanobrevibacter smithii 1 (metagenomic species pangenome msp_0585)
3 reactions.
The model file names no subsystems; reactions are grouped by the subsystem or pathway that their identifiers have in BiGG, VMH, KEGG or MetaCyc, so a group may be only a fragment of its pathway.

reaction | equation | compartment | EC | gene rule | PMID
rxn00529: L-Tyrosine carboxy-lyase | H+ + L-Tyrosine → CO2 + Tyramine | cytosol | 4.1.1.25, 4.1.1.28 | - | -
rxn01946: 4-Hydroxyphenylacetate:CoA ligase (AMP-forming) | ATP + CoA + H+ + 4-Hydroxyphenylacetate → PPi + AMP + 4-Hydroxyphenylacetyl-CoA | cytosol | 6.2.1.30, 6.2.1.- | - | -
rxn03333: 3,4-Dihydroxyphenylethyleneglycol:NAD+ oxidoreductase | NADH + H+ + 3,4-Dihydroxymandelaldehyde → NAD + 3,4-Dihydroxyphenylethyleneglycol | cytosol | 1.1.1.1 | - | -